One subsystem of AGORA2 Salmonella enterica subsp enterica serovar Agona str 34 H 09, a genome-scale metabolic model of Salmonella enterica subsp enterica serovar Agona str 34 H 09, version 2.01: 15 reactions and 25 genes.

reaction | equation | compartment | EC | gene rule | PMID
4-amino-5-hydroxymethyl-2-methylpyrimidine synthetase | 5-amino-1-(5-phospho-D-ribosyl)imidazole + H2O → 4-Amino-5-hydroxymethyl-2-methylpyrimidine + glycolaldehyde + 0.5 O2 + phosphate | cytosol | - | SA34_RS28430 | -
hydroxymethylpyrimidine kinase (ATP) | 4-Amino-5-hydroxymethyl-2-methylpyrimidine + ATP → 4-Amino-2-methyl-5-phosphomethylpyrimidine + ADP + H+ | cytosol | 2.7.1.49 | SA34_RS26705 | -
phosphomethylpyrimidine kinase | 4-Amino-2-methyl-5-phosphomethylpyrimidine + ATP → 2-Methyl-4-amino-5-hydroxymethylpyrimidine diphosphate + ADP | cytosol | 2.7.4.7 | 1265641.3.4381_18.peg | -
thiamine-phosphate diphosphorylase | 2-Methyl-4-amino-5-hydroxymethylpyrimidine diphosphate + 4-Methyl-5-(2-phosphoethyl)-thiazole + H+ → Diphosphate + Thiamin monophosphate | cytosol | 2.5.1.3 | SA34_RS28425 | -
Thiamin Phosphatase | H2O + Thiamin monophosphate → phosphate + Thiamin | cytosol | 3.1.3.1, 3.1.3.100, 3.1.3.2 | WP_000830109.1 | -
thiamine kinase | ATP + Thiamin → ADP + H+ + Thiamin monophosphate | cytosol | 2.7.1.89 | (SA34_RS20655 or WP_001257320.1) or WP_001030540.1 | -
thiamine-phosphate kinase | ATP + Thiamin monophosphate → ADP + Thiamine diphosphate | cytosol | 2.7.4.16 | WP_000752134.1 or SA34_RS08865 | -
Thiamine-phosphate diphosphorylase | 2-Methyl-4-amino-5-hydroxymethylpyrimidine diphosphate + 4-Methyl-5-[2-(phosphonooxy)ethyl]-1,3-thiazole-2-carboxylate + 2 H+ ⇌ CO2 + Diphosphate + Thiamin monophosphate | cytosol | - | 1265641.3.4740_5.peg | -
thiaminase | H2O + Thiamin → 4-Amino-5-hydroxymethyl-2-methylpyrimidine + 4-Methyl-5-(2-hydroxyethyl)-thiazole + H+ | cytosol | 3.5.99.2 | WP_001237059.1 or SA34_RS29645 or SA34_RS08005 or WP_071990381.1 | -
hydroxyethylthiazole kinase | 4-Methyl-5-(2-hydroxyethyl)-thiazole + ATP → 4-Methyl-5-(2-phosphoethyl)-thiazole + ADP + H+ | cytosol | 2.7.1.50 | SA34_RS26700 or WP_001182167.1 | -
4-amino-2-methyl-5-phosphomethylpyrimidine synthetase | 5-amino-1-(5-phospho-D-ribosyl)imidazole + H2O + NAD+ → 4-Amino-2-methyl-5-phosphomethylpyrimidine + 2 Formate + 3 H+ + NADH | cytosol | - | - | -
4-amino-2-methyl-5-phosphomethylpyrimidine synthetase | 5-amino-1-(5-phospho-D-ribosyl)imidazole + S-Adenosyl-L-methionine → 4-Amino-2-methyl-5-phosphomethylpyrimidine + carbon monoxide + 5-Deoxyadenosine + Formate + 2 H+ + L-methionine | cytosol | - | 1265641.3.4741_16.peg | -
tRNA uracil 4-sulfurtransferase | Adenylyl-[ThiS protein] + S-sulfanylcysteine-[IscS protein] + NADPH ⇌ AMP + HS-[IscS protein] + NADP+ + Thiocarboxy-[ThiS protein] | cytosol | - | 1265641.3.400_21.peg | -
Thiazole synthase | 1-deoxy-D-xylulose 5-phosphate + Iminoglycine + Thiocarboxy-[ThiS protein] ⇌ 2-[(2R,5Z)-2-Carboxy-4-methylthiazol-5(2H)-ylidene]ethyl phosphate + 2 H2O + H+ + [ThiS protein] | cytosol | - | 1265641.3.4737.peg | -
thiazole phosphate synthesis | ATP + L-cysteine + 1-deoxy-D-xylulose 5-phosphate + L-tyrosine → 4-Hydroxy-benzyl alcohol + 4-Methyl-5-(2-phosphoethyl)-thiazole + L-alanine + AMP + CO2 + H2O + H+ + Diphosphate | cytosol | - | SA34_RS28410 and (SA34_RS28415 or WP_001166842.1) and SA34_RS28420 and unknown genes and WP_000143862.1 | -

Genes: SA34_RS28430, 1265641.3.4741_16.peg, 1265641.3.4737.peg, SA34_RS26700, WP_001182167.1, SA34_RS26705, 1265641.3.4381_18.peg, 1265641.3.400_21.peg, WP_000830109.1, SA34_RS28410, SA34_RS28415, WP_001166842.1, SA34_RS28420, WP_000143862.1, SA34_RS20655, WP_001257320.1, WP_001030540.1, WP_001237059.1, SA34_RS29645, SA34_RS08005, WP_071990381.1, WP_000752134.1, SA34_RS08865, SA34_RS28425, 1265641.3.4740_5.peg

Subsystem: Thiamine metabolism